KBase model GCF_000018545.1: Biotin metabolism
Organism: Sinorhizobium fredii NGR234
3 reactions and 4 genes.
The model file names no subsystems; reactions are grouped by the subsystem or pathway that their identifiers have in BiGG, VMH, KEGG or MetaCyc, so a group may be only a fragment of its pathway.

1. 6-Carboxyhexanoyl-CoA:L-alanine C-carboxyhexanoyltransferase (decarboxylating), EC 2.3.1.47
   L-Alanine + H+ + Pimeloyl-CoA => CoA + CO2 + 8-Amino-7-oxononanoate  (cytosol)
   Genes: NGR_c25130

2. S-Adenosyl-L-methionine:8-amino-7-oxononanoate aminotransferase, EC 2.6.1.62
   S-Adenosyl-L-methionine + 8-Amino-7-oxononanoate <=> 7-8-Diaminononanoate + S-Adenosyl-4-methylthio-2-oxobutanoate  (cytosol)
   Genes: NGR_c25110 and NGR_b06270

3. 7,8-Diaminononanoate:carbon-dioxide cyclo-ligase, EC 6.3.3.3
   ATP + CO2 + 7-8-Diaminononanoate => ADP + Phosphate + 3 H+ + Dethiobiotin  (cytosol)
   Genes: NGR_c25120

Genes: NGR_c25110, NGR_b06270, NGR_c25120, NGR_c25130